# Pentose phosphate pathway - Salmonella enterica subsp. enterica serovar Enteritidis EC20090135
KEGG pathway sena00030
Organism: Salmonella enterica subsp. enterica serovar Enteritidis EC20090135 (Prokaryotes > Bacteria > Enterobacteria > Salmonella)
Genes are placed on KEGG's reference pathway by orthology. The organism may not use every step.
Class: Metabolism > Carbohydrate metabolism

The pentose phosphate pathway is a process of glucose turnover that produces NADPH as reducing equivalents and pentoses as essential parts of nucleotides. There are two different phases in the pathway. One is irreversible oxidative phase in which glucose-6P is converted to ribulose-5P by oxidative decarboxylation, and NADPH is generated. The other is reversible non-oxidative phase in which phosphorylated sugars are interconverted to generate xylulose-5P, ribulose-5P, and ribose-5P. Phosphoribosyl pyrophosphate (PRPP) formed from ribose-5P is an activated compound used in the biosynthesis of histidine and purine/pyrimidine nucleotides. This pathway map also shows the Entner-Doudoroff pathway where 6-P-gluconate is dehydrated and then cleaved into pyruvate and glyceraldehyde-3P.

Pentose phosphate pathway (Pentose phosphate cycle) (module M00004, complete in this genome):
Step 1: beta-D-Glucose 6-phosphate => D-Glucono-1,5-lactone 6-phosphate. beta-D-Glucose 6-phosphate + NADP+ <=> D-Glucono-1,5-lactone 6-phosphate + NADPH + H+ (R02736, EC 1.1.1.363, 1.1.1.49). Catalysed by glucose-6-phosphate 1-dehydrogenase: AU38_05780. Alternatively: beta-D-Glucose 6-phosphate + NAD+ <=> D-Glucono-1,5-lactone 6-phosphate + NADH + H+ (R10907, EC 1.1.1.363). Catalysed by glucose-6-phosphate 1-dehydrogenase: AU38_05780.
Step 2: D-Glucono-1,5-lactone 6-phosphate => 6-Phospho-D-gluconate. D-Glucono-1,5-lactone 6-phosphate + H2O <=> 6-Phospho-D-gluconate (R02035, EC 3.1.1.31). Catalysed by 6-phosphogluconolactonase: AU38_03800.
Step 3: 6-Phospho-D-gluconate => D-Ribulose 5-phosphate. 6-Phospho-D-gluconate + NADP+ <=> D-Ribulose 5-phosphate + CO2 + NADPH + H+ (R01528, EC 1.1.1.44). Catalysed by 6-phosphogluconate dehydrogenase: AU38_10495. Alternatively: 6-Phospho-D-gluconate + NAD+ <=> D-Ribulose 5-phosphate + CO2 + NADH + H+ (R10221, EC 1.1.1.343). Catalysed by 6-phosphogluconate dehydrogenase: AU38_10495.
Step 4: D-Ribulose 5-phosphate <=> D-Xylulose 5-phosphate (R01529, EC 5.1.3.1). Catalysed by ribulose-phosphate 3-epimerase: AU38_16885, AU38_20005.
Step 5: From the product of step 3: D-Ribulose 5-phosphate <=> D-Ribose 5-phosphate. D-Ribose 5-phosphate <=> D-Ribulose 5-phosphate (R01056, EC 5.3.1.6). Catalysed by ribose 5-phosphate isomerase A: AU38_14770.
Step 6: D-Ribose 5-phosphate + D-Xylulose 5-phosphate <=> Sedoheptulose 7-phosphate + D-Glyceraldehyde 3-phosphate. Sedoheptulose 7-phosphate + D-Glyceraldehyde 3-phosphate <=> D-Ribose 5-phosphate + D-Xylulose 5-phosphate (R01641, EC 2.2.1.1). Catalysed by transketolase: AU38_11740, AU38_11745, AU38_12445, AU38_14835.
Step 7: Sedoheptulose 7-phosphate + D-Glyceraldehyde 3-phosphate <=> D-Erythrose 4-phosphate + D-Fructose 6-phosphate (R08575, EC 2.2.1.2). Catalysed by transaldolase: AU38_00025, AU38_12440.
Step 8: D-Erythrose 4-phosphate + D-Xylulose 5-phosphate <=> D-Fructose 6-phosphate + D-Glyceraldehyde 3-phosphate. D-Fructose 6-phosphate + D-Glyceraldehyde 3-phosphate <=> D-Erythrose 4-phosphate + D-Xylulose 5-phosphate (R01067, EC 2.2.1.1). Catalysed by transketolase: AU38_11740, AU38_11745, AU38_12445, AU38_14835.
Step 9: D-Fructose 6-phosphate <=> alpha-D-Glucose 6-phosphate. alpha-D-Glucose 6-phosphate <=> D-Fructose 6-phosphate (R13199, EC 5.3.1.9). Catalysed by glucose-6-phosphate isomerase: pgi (AU38_20635).
Step 10: alpha-D-Glucose 6-phosphate <=> beta-D-Glucose 6-phosphate (R02739, EC 5.3.1.9). Catalysed by glucose-6-phosphate isomerase: pgi.

Entner-Doudoroff pathway, glucose-6P => glyceraldehyde-3P + pyruvate (module M00008, complete in this genome):
Step 1: beta-D-Glucose 6-phosphate => D-Glucono-1,5-lactone 6-phosphate. Reaction R02736 (AU38_05780), as in step 1 of module M00004.
Step 2: D-Glucono-1,5-lactone 6-phosphate => 6-Phospho-D-gluconate. Reaction R02035 (AU38_03800), as in step 2 of module M00004.
Step 3: 6-Phospho-D-gluconate => 2-Dehydro-3-deoxy-6-phospho-D-gluconate. 6-Phospho-D-gluconate <=> 2-Dehydro-3-deoxy-6-phospho-D-gluconate + H2O (R02036, EC 4.2.1.12). Catalysed by phosphogluconate dehydratase: AU38_05785.
Step 4: 2-Dehydro-3-deoxy-6-phospho-D-gluconate <=> D-Glyceraldehyde 3-phosphate + Pyruvate (R05605, EC 4.1.2.14). Catalysed by 2-dehydro-3-deoxyphosphogluconate aldolase / (4S)-4-hydroxy-2-oxoglutarate aldolase: AU38_05790; 2-dehydro-3-deoxy-phosphogluconate aldolase: AU38_18325.

Formaldehyde assimilation, ribulose monophosphate pathway (module M00345, partly present):
Step 1: D-Ribulose 5-phosphate + Formaldehyde <=> D-arabino-Hex-3-ulose 6-phosphate. Reaction R05338. No gene is listed for this step.
Step 2: D-arabino-Hex-3-ulose 6-phosphate <=> D-Fructose 6-phosphate. Reaction R05339. No gene is listed for this step.
Step 3: D-Fructose 6-phosphate => D-Fructose 1,6-bisphosphate. ATP + D-Fructose 6-phosphate <=> ADP + D-Fructose 1,6-bisphosphate (R00756, EC 2.7.1.11). Catalysed by 6-phosphofructokinase 1: AU38_19915; 6-phosphofructokinase 2: AU38_08890.
Step 4: D-Fructose 1,6-bisphosphate <=> D-Glyceraldehyde 3-phosphate. D-Fructose 1,6-bisphosphate <=> Glycerone phosphate + D-Glyceraldehyde 3-phosphate (R01068, EC 4.1.2.13). Catalysed by fructose-bisphosphate aldolase, class II: AU38_14795; fructose-bisphosphate aldolase, class I: AU38_10785.

Further reactions:
* D-Ribose 5-phosphate <=> 5-Phospho-alpha-D-ribose 1-diphosphate. ATP + D-Ribose 5-phosphate <=> AMP + 5-Phospho-alpha-D-ribose 1-diphosphate (R01049, EC 2.7.6.1). Catalysed by ribose-phosphate pyrophosphokinase: AU38_06460.
* 2-Dehydro-3-deoxy-D-gluconate => 2-Dehydro-3-deoxy-6-phospho-D-gluconate. ATP + 2-Dehydro-3-deoxy-D-gluconate <=> ADP + 2-Dehydro-3-deoxy-6-phospho-D-gluconate (R01541, EC 2.7.1.45). Catalysed by 2-dehydro-3-deoxygluconokinase: AU38_17525.
* D-Fructose 1,6-bisphosphate => D-Fructose 6-phosphate. D-Fructose 1,6-bisphosphate + H2O <=> D-Fructose 6-phosphate + Orthophosphate (R00762, EC 3.1.3.11). Catalysed by fructose-1,6-bisphosphatase II: AU38_20030; fructose-1,6-bisphosphatase I: AU38_21605.
* alpha-D-Glucose 6-phosphate <=> beta-D-Fructose 6-phosphate (R02740, EC 5.3.1.9). Catalysed by glucose-6-phosphate isomerase: pgi.
* D-Gluconic acid => 6-Phospho-D-gluconate. ATP + D-Gluconic acid <=> ADP + 6-Phospho-D-gluconate (R01737, EC 2.7.1.12). Catalysed by gluconokinase: gntK (AU38_17170), idnK (AU38_21855).
* D-Gluconic acid <=> 2-Keto-D-gluconic acid. D-Gluconic acid + NADP+ <=> 2-Keto-D-gluconic acid + NADPH + H+ (R01739, EC 1.1.1.215). Catalysed by glyoxylate/hydroxypyruvate/2-ketogluconate reductase: AU38_17715.
* D-Ribose <=> D-Ribose 5-phosphate. ATP + D-Ribose <=> ADP + D-Ribose 5-phosphate (R01051, EC 2.7.1.15). Catalysed by ribokinase: AU38_18425, AU38_18885.
* alpha-D-Ribose 1-phosphate <=> D-Ribose 5-phosphate (R01057, EC 5.4.2.2, 5.4.2.7). Catalysed by phosphoglucomutase: AU38_03410; phosphopentomutase: AU38_22350.
* 2-Deoxy-D-ribose 1-phosphate <=> 2-Deoxy-D-ribose 5-phosphate (R02749, EC 5.4.2.7). Catalysed by phosphopentomutase: AU38_22350.
* 2-Deoxy-D-ribose 5-phosphate <=> D-Glyceraldehyde 3-phosphate. 2-Deoxy-D-ribose 5-phosphate <=> D-Glyceraldehyde 3-phosphate + Acetaldehyde (R01066, EC 4.1.2.4). Catalysed by deoxyribose-phosphate aldolase: AU38_22340.
* Deoxyribose <=> 2-Deoxy-D-ribose 5-phosphate. 2-Deoxy-D-ribose 5-phosphate + ADP <=> Deoxyribose + ATP (R02750, EC 2.7.1.15, 2.7.1.229). Catalysed by ribokinase: AU38_18425, AU38_18885.
* D-Glucose => D-Glucono-1,5-lactone. D-Glucose + Ubiquinone <=> D-Glucono-1,5-lactone + Ubiquinol (R06620, EC 1.1.5.2). Catalysed by quinoprotein glucose dehydrogenase: AU38_00865.
* 2-Amino-2-deoxy-D-gluconate => D-Glucosaminate-6-phosphate. 2-Amino-2-deoxy-D-gluconate + Protein N(pi)-phospho-L-histidine <=> D-Glucosaminate-6-phosphate + Protein histidine (R10407, EC 2.7.1.203). Catalysed by D-glucosaminate PTS system EIIA component: AU38_18350; D-glucosaminate PTS system EIIB component: AU38_18345; D-glucosaminate PTS system EIIC component: AU38_18340; D-glucosaminate PTS system EIID component: AU38_18335.
* D-Glucosaminate-6-phosphate => 2-Dehydro-3-deoxy-6-phospho-D-gluconate. D-Glucosaminate-6-phosphate <=> 2-Dehydro-3-deoxy-6-phospho-D-gluconate + Ammonia (R10408, EC 4.3.1.29). Catalysed by D-glucosaminate-6-phosphate ammonia-lyase: AU38_18330.

Compounds on the reference map, across all species:
Pyruvate; D-Glucose; D-Fructose 6-phosphate; D-Ribose 5-phosphate; D-Glyceraldehyde 3-phosphate; 5-Phospho-alpha-D-ribose 1-diphosphate; D-Ribose; 3-Phospho-D-glycerate; D-Glucono-1,5-lactone; D-Ribulose 5-phosphate; 2-Dehydro-3-deoxy-D-gluconate; beta-D-Glucose; D-Xylulose 5-phosphate; D-Gluconic acid; D-Glycerate; D-Erythrose 4-phosphate; 6-Phospho-D-gluconate; D-Fructose 1,6-bisphosphate; D-Glyceraldehyde; alpha-D-Ribose 1-phosphate; 2-Phospho-D-glycerate; alpha-D-Glucose 6-phosphate; 2-Deoxy-D-ribose 1-phosphate; 2-Deoxy-D-ribose 5-phosphate; D-Ribose 1,5-bisphosphate; beta-D-Glucose 6-phosphate; D-Ribulose 1,5-bisphosphate; 6-Phospho-2-dehydro-D-gluconate; D-Glucono-1,5-lactone 6-phosphate; Deoxyribose; Sedoheptulose; 2-Amino-2-deoxy-D-gluconate; 2-Dehydro-3-deoxy-6-phospho-D-gluconate; Sedoheptulose 7-phosphate; D-arabino-Hex-3-ulose 6-phosphate; 2-Keto-D-gluconic acid; D-Glucosaminate-6-phosphate

Modules complete in this genome:
* Glucuronate degradation, glucuronate => pyruvate + glyceraldehyde-3P (M00061)
* Pentose phosphate pathway (Pentose phosphate cycle) (M00004)
* PRPP biosynthesis, ribose-5P => PRPP (M00005)
* Pentose phosphate pathway, oxidative phase, glucose-6P => ribulose-5P (M00006)
* Pentose phosphate pathway, non-oxidative phase, fructose-6P => ribose-5P (M00007)
* Entner-Doudoroff pathway, glucose-6P => glyceraldehyde-3P + pyruvate (M00008)

Related pathways:
* Glycolysis / Gluconeogenesis; Pentose and glucuronate interconversions; Galactose metabolism; Purine metabolism; Pyrimidine metabolism; Histidine metabolism; Glyoxylate and dicarboxylate metabolism; Vitamin B6 metabolism
